One subsystem of Genome-scale model of Yarrowia lipolytica W29 (yhong075-sketch/iyali26_gem), a genome-scale metabolic model of Yarrowia lipolytica: 11 reactions and 15 genes.

- D-ribulose 5-phosphate -> formate + 2-hydroxy-3-oxobutyl phosphate in the cytoplasm. 3,4-dihydroxy-2-butanone-4-phosphate synthase (EC 4.1.99.12), encoded by YALI1_B12042g [YALI1B12042g].
- 2-hydroxy-3-oxobutyl phosphate + 5-amino-6-(D-ribitylamino)uracil -> 2 H2O + phosphate + 6,7-dimethyl-8-(1-D-ribityl)lumazine in the cytoplasm. riboflavin synthase (EC 2.5.1.78), encoded by YALI1_A12284g [YALI1A12284g].
- 2 6,7-dimethyl-8-(1-D-ribityl)lumazine -> riboflavin + 5-amino-6-(D-ribitylamino)uracil in the cytoplasm. riboflavin synthase (EC 2.5.1.9), encoded by YALI1_C01520g [YALI1C01520g].
- ATP + riboflavin -> ADP + FMN in the cytoplasm. riboflavin kinase (EC 2.7.1.26), encoded by COBRAProtein603 [YALI1B02806g].
- ATP + FMN -> diphosphate + FAD in the cytoplasm. FMN adenylyltransferase (EC 2.7.7.2), encoded by YALI1_D33889g [YALI1D33889g].
- FMN + H2O -> phosphate + riboflavin in the extracellular. acid phosphatase (secreted) (EC 3.1.3.2), encoded by YALI1_C09285g [YALI1C09285g] or (YALI1_A12688g [YALI1A12688g] and COBRAProtein92 [YALI1E32054g] and YALI1_E38701g [YALI1E38701g] and COBRAProtein94 [YALI1E41893g] and YALI1_F30289g [YALI1F30289g] and YALI1_F33143g [YALI1F33143g]).
- 3 H2O + GTP -> 2 H+_p+1 + formate + 2,5-diamino-4-hydroxy-6-(5-phosphoribosylamino)pyrimidine + diphosphate in the cytoplasm. GTP cyclohydrolase II (EC 3.5.4.25), encoded by YALI1_E02885g [YALI1E02885g].
- 3 H+_p+1 + 2,5-diamino-4-hydroxy-6-(5-phosphoribosylamino)pyrimidine + NADPH -> 2,5-diamino-6-(5-phosphono)ribitylamino-4(3H)-pyrimidinone + NADP(+)_C21H28N7O17P3 in the cytoplasm. 2,5-diamino-6-ribosylamino-4(3H)-pyrimidinone 5'-phosphate reductase (NADPH) (EC 1.1.1.302), encoded by YALI1_D08339g [YALI1D08339g].
- H2O + 2,5-diamino-6-(5-phosphono)ribitylamino-4(3H)-pyrimidinone -> 2 H+_p+1 + 5-amino-6-(5-phosphoribitylamino)uracil + ammonium in the cytoplasm. 2,5-diamino-6-ribitylamino-4(3H)-pyrimidinone 5'-phosphate deaminase (EC 3.5.4.-, 5.4.99.28), encoded by YALI1_F16069g [YALI1F16069g].
- ATP + riboflavin -> ADP + FMN in the mitochondria. riboflavin kinase (EC 2.7.1.26), encoded by COBRAProtein603 [YALI1B02806g].
- ATP + FMN -> diphosphate + FAD in the mitochondria. FMN adenylyltransferase (EC 2.7.7.2), no gene assigned.

Subsystem: Riboflavin metabolism